Acidaminococcus intestini RyC MR95 (petemeng/metagenomics-best-practices): Glyoxylate and dicarboxylate metabolism
Organism: Acidaminococcus intestini
7 reactions and 4 genes.
The model file names no subsystems; reactions are grouped by the subsystem or pathway that their identifiers have in BiGG, VMH, KEGG or MetaCyc, so a group may be only a fragment of its pathway.

- glycolate + O2 => glyoxylate + Hydrogen peroxide in the cytosol. Glycolate oxidase (EC 1.1.3.15), encoded by 568816.8.peg.225.
- glyoxylate + H2O + NAD+ => 2 H+ + NADH + oxalate(2-) in the cytosol. Glyoxylate Oxidase, encoded by 568816.8.peg.2333.
- H+ + L-tartrate => CO2 + D-glycerate in the cytosol. (R,R)-tartrate carboxy-lyase (D-glycerate-forming), irreversible, encoded by 568816.8.peg.550 and 568816.8.peg.550.
- 2-Hydroxy-3-oxopropanoate + H+ + NADPH <=> D-glycerate + NADP+ in the cytosol. tartronate semialdehyde reductase, NADP (EC 1.1.1.60), encoded by 568816.8.peg.232.
- NAD+ + L-tartrate <=> H+ + NADH + Oxaloglycolate in the cytosol. tartrate dehydrogenase (EC 1.1.1.93), encoded by 568816.8.peg.550 and 568816.8.peg.550.
- NAD+ + meso-Tartrate <=> H+ + NADH + Oxaloglycolate in the cytosol. meso-Tartaric acid:NAD+ oxidoreductase (EC 1.1.1.93), encoded by 568816.8.peg.550 and 568816.8.peg.550.
- 2-Hydroxy-3-oxopropanoate + H+ + NADH => D-glycerate + NAD+ in the cytosol. tartronate semialdehyde reductase irreversible, encoded by 568816.8.peg.232.